Carbon fixation pathways in prokaryotes - Acinetobacter baumannii LAC-4
KEGG pathway abal00720
Organism: Acinetobacter baumannii LAC-4 (Prokaryotes > Bacteria > other Gammaproteobacteria > Acinetobacter)
Projected from a reference pathway through KEGG orthologs, so not all of it need apply to this organism.
Class: Metabolism > Energy metabolism

Carbon fixation is an important pathway for autotrophs living in various environments. Plants and cyanobacteria fix CO2 as organic compounds using solar energy mainly by the reductive pentose phosphate cycle (also called Calvin cycle, Calvin-Benson cycle, or Calvin-Benson-Bassham cycle). There are, at least, five additional carbon fixation pathways known to exist in autotrophic bacteria and archaea, which differ in reducing compounds, energy source, and oxygen sensitivity of enzymes. (i) The reductive citric acid cycle (Arnon-Buchanan cycle) is found in microaerophiles and anaerobes, such as green sulfur bacteria. In one complete turn of this cycle, four molecules of CO2 are fixed by the enzymes that are sensitive to oxygen, resulting in the production of one molecule of oxaloacetate, which is itself an intermediate of the cycle. (ii) The reductive acetyl-CoA pathway (Wood-Ljungdahl pathway) is found in strictly anaerobic bacteria and archaea (Proteobacteria, Planctomycetes, Spirochaetes, and Euryarchaeota), some of which are methane-forming. A bifunctional enzyme, carbon monoxide dehydrogenase/acetyl-CoA synthase, catalyzes the reactions from CO2 to CO and from CO2 to a methyl group, and then to generate acetyl-CoA. (iii) The 3-hydroxypropionate bicycle is found in some green non-sulphur bacteria of the family Chloroflexaceae. In one complete turn of this bicycle, three molecules of bicarbonate are converted into one molecule of pyruvate. In addition, this bicycle provides the secondary benefit of useful intermediates for biosynthesis: acetyl-CoA, glyoxylate, and succinyl-CoA. (iv) The hydroxypropionate-hydroxybutyrate cycle is found in aerobic Crenarchaeota, Acidianus, Metallosphaera, and Sulfolobales. Some of the intermediates and the carboxylation reactions are the same as in the 3-hydroxypropionate bicycle. One complete turn of this cycle generates two molecules of acetyl-CoA, one of which is reutilized in the the cycle and the other is removed for cell material biosynthesis. (v) The dicarboxylate-hydroxybutyrate cycle was named after its intermediates: succinate (a kind of dicarboxylate) and hydroxybutyrate. This cycle has been found only in Ignicoccus hospitals, a strictly anaerobic hyperthermophilic archaea. Recent genome study suggests that this cycle may exist in Desulfurococcales (to which Ignicoccus belongs) and Thermoproteales (a taxon close to the origin of archaea). The first half of the cycle, from acetyl-CoA to succinate-CoA, corresponds to the reductive citric acid cycle and the latter half of the cycle, from succinate-CoA to two molecules of acetyl-CoA, corresponds to the hydroxypropionate-hydroxybutyrate cycle.

Phosphate acetyltransferase-acetate kinase pathway, acetyl-CoA => acetate (module M00579, complete in this genome):
1. Acetyl-CoA <=> Acetyl phosphate. Acetyl-CoA + Orthophosphate <=> CoA + Acetyl phosphate (R00230, EC 2.3.1.8). Catalysed by phosphate acetyltransferase: ABLAC_33010.
2. Acetyl phosphate <=> Acetate. ATP + Acetate <=> ADP + Acetyl phosphate (R00315, EC 2.7.2.1). Catalysed by acetate kinase: ABLAC_33000.

Reductive citrate cycle (Arnon-Buchanan cycle) (module M00173, partly present):
1. Acetyl-CoA => Pyruvate. Reaction R01196 or R10866. No gene is listed for this step.
2. Pyruvate => Phosphoenolpyruvate. ATP + Pyruvate + H2O <=> AMP + Phosphoenolpyruvate + Orthophosphate (R00199, EC 2.7.9.2). Catalysed by pyruvate, water dikinase: ABLAC_13390.
3. Phosphoenolpyruvate => Oxaloacetate. Orthophosphate + Oxaloacetate <=> H2O + Phosphoenolpyruvate + CO2 (R00345, EC 4.1.1.31). Catalysed by phosphoenolpyruvate carboxylase: ABLAC_00280.
4. Oxaloacetate => (S)-Malate. (S)-Malate + NAD+ <=> Oxaloacetate + NADH + H+ (R00342, EC 1.1.1.37). Catalysed by malate dehydrogenase: ABLAC_04880.
5. (S)-Malate <=> Fumarate. (S)-Malate <=> Fumarate + H2O (R01082, EC 4.2.1.2). Catalysed by fumarate hydratase, class I: ABLAC_33020; fumarate hydratase, class II: ABLAC_15760.
6. Fumarate <=> Succinate. Quinone + Succinate <=> Hydroquinone + Fumarate (R02164, EC 1.3.5.1). Catalysed by succinate dehydrogenase flavoprotein subunit: ABLAC_07860; succinate dehydrogenase iron-sulfur subunit: ABLAC_07870; succinate dehydrogenase cytochrome b subunit: ABLAC_07840; succinate dehydrogenase membrane anchor subunit: ABLAC_07850.
7. Succinate => Succinyl-CoA. ATP + Succinate + CoA <=> ADP + Orthophosphate + Succinyl-CoA (R00405, EC 6.2.1.5). Catalysed by succinyl-CoA synthetase alpha subunit: ABLAC_07930; succinyl-CoA synthetase beta subunit: ABLAC_07920.
8. Succinyl-CoA => 2-Oxoglutarate. Reaction R01197. No gene is listed for this step.
9. 2-Oxoglutarate => Isocitrate. Isocitrate + NADP+ <=> 2-Oxoglutarate + CO2 + NADPH + H+ (R00267, EC 1.1.1.42). Catalysed by isocitrate dehydrogenase: ABLAC_10010, ABLAC_10030.
10. Isocitrate => cis-Aconitate. Isocitrate <=> cis-Aconitate + H2O (R01900, EC 4.2.1.3). Catalysed by aconitate hydratase: ABLAC_32270; aconitate hydratase 2 / 2-methylisocitrate dehydratase: ABLAC_13780.
11. cis-Aconitate => Citrate. Citrate <=> cis-Aconitate + H2O (R01325, EC 4.2.1.3). Catalysed by aconitate hydratase: ABLAC_32270; aconitate hydratase 2 / 2-methylisocitrate dehydratase: ABLAC_13780.
12. Citrate => (3S)-Citryl-CoA. Reaction R01322. No gene is listed for this step.
13. (3S)-Citryl-CoA => Oxaloacetate + Acetyl-CoA. Reaction R00354. No gene is listed for this step.

Further reactions:
  Acetyl-CoA => Malonyl-CoA. ATP + Acetyl-CoA + HCO3- <=> ADP + Orthophosphate + Malonyl-CoA (R00742, EC 6.4.1.2). Catalysed by acetyl-CoA carboxylase, biotin carboxylase subunit: ABLAC_15510; acetyl-CoA carboxylase carboxyl transferase subunit alpha: ABLAC_31770; acetyl-CoA carboxylase carboxyl transferase subunit beta: ABLAC_06150; acetyl-CoA carboxylase biotin carboxyl carrier protein: ABLAC_15520.
  Acetoacetyl-CoA => Acetyl-CoA. 2 Acetyl-CoA <=> CoA + Acetoacetyl-CoA (R00238, EC 2.3.1.9). Catalysed by acetyl-CoA C-acetyltransferase: ABLAC_25780, ABLAC_14640, ABLAC_06300, ABLAC_06400.
  10-Formyltetrahydrofolate => 5,10-Methenyltetrahydrofolate. 5,10-Methenyltetrahydrofolate + H2O <=> 10-Formyltetrahydrofolate + H+ (R01655, EC 3.5.4.9). Catalysed by methylenetetrahydrofolate dehydrogenase (NADP+) / methenyltetrahydrofolate cyclohydrolase: ABLAC_08230.
  5,10-Methenyltetrahydrofolate => 5,10-Methylenetetrahydrofolate. 5,10-Methylenetetrahydrofolate + NADP+ <=> 5,10-Methenyltetrahydrofolate + NADPH (R01220, EC 1.5.1.5). Catalysed by methylenetetrahydrofolate dehydrogenase (NADP+) / methenyltetrahydrofolate cyclohydrolase: ABLAC_08230.
  5,10-Methylenetetrahydrofolate => 5-Methyltetrahydrofolate. 5-Methyltetrahydrofolate + NAD+ <=> 5,10-Methylenetetrahydrofolate + NADH + H+ (R07168, EC 1.5.1.54). Catalysed by methylenetetrahydrofolate reductase (NADH): ABLAC_26660, ABLAC_11230.
  Acetate => Acetyl-CoA. ATP + Acetate + CoA <=> AMP + Diphosphate + Acetyl-CoA (R00235, EC 6.2.1.1). Catalysed by acetyl-CoA synthetase: ABLAC_01900, ABLAC_13570, ABLAC_36480.

Modules complete in this genome:
  Phosphate acetyltransferase-acetate kinase pathway, acetyl-CoA => acetate (M00579)
